One subsystem of SRR22360839_bin.14 (ParkinsonLab/Chicken_microbiome), a genome-scale metabolic model of an organism or community that the file does not name: 3 reactions and 1 gene.

1. 2-Methyl-3-oxopropanoate:NAD+ oxidoreductase (CoA-propanoylating), EC 1.2.1.27
   NAD + CoA + 3-Oxo-2-methylpropanoate -> NADH + CO2 + Propionyl-CoA  (cytosol)
   Genes: k141_126325_3345_1930

2. 3-Oxopropanoate:NAD+ oxidoreductase (decarboxylating, CoA-acetylating), EC 1.2.1.27
   H2O + NAD + CoA + 3-Oxo-2-methylpropanoate -> H+ + NADH + Propionyl-CoA + H2CO3  (cytosol)
   Genes: k141_126325_3345_1930

3. (S)-Methylmalonate semialdehyde:NAD+ oxidoreductase (CoA-propanoylating), EC 1.2.1.27
   NAD + CoA + (2S)-2-methyl-3-oxopropanoate -> NADH + CO2 + Propionyl-CoA  (cytosol)
   Genes: k141_126325_3345_1930

Subsystem: 2,4-dinitrotoluene degradation